Pathway: Phenylalanine metabolism - Planococcus sp. PAMC 21323
KEGG pathway pln00360
Organism: Planococcus sp. PAMC 21323 (Prokaryotes > Bacteria > Bacilli > Planococcus)
Derived from the reference map by orthology, which does not show that the pathway is active here.
Class: Metabolism > Amino acid metabolism

Reactions:
- 2-(1,2-Epoxy-1,2-dihydrophenyl)acetyl-CoA <=> 2-Oxepin-2(3H)-ylideneacetyl-CoA (R09837, EC 5.3.3.18). Catalysed by 2-(1,2-epoxy-1,2-dihydrophenyl)acetyl-CoA isomerase: Plano_0847.
- 3-Oxo-5,6-dehydrosuberyl-CoA => 5-Carboxy-2-pentenoyl-CoA. 3-Oxo-5,6-dehydrosuberyl-CoA + CoA <=> 5-Carboxy-2-pentenoyl-CoA + Acetyl-CoA (R09839, EC 2.3.1.223). Catalysed by 2-(1,2-epoxy-1,2-dihydrophenyl)acetyl-CoA isomerase: Plano_0847.
- (3S)-3-Hydroxyadipyl-CoA => 3-Oxoadipyl-CoA. (3S)-3-Hydroxyadipyl-CoA + NAD+ <=> 3-Oxoadipyl-CoA + NADH + H+ (R06941, EC 1.1.1.157). Catalysed by 3-hydroxybutyryl-CoA dehydrogenase: Plano_2426.
- Phenylpyruvate <=> L-Phenylalanine. L-Phenylalanine + 2-Oxoglutarate <=> Phenylpyruvate + L-Glutamate (R00694, EC 2.6.1.1, 2.6.1.9). Catalysed by aspartate aminotransferase: Plano_1759; histidinol-phosphate aminotransferase: Plano_0195.
- D-Phenylalanine <=> Phenylpyruvate. D-Phenylalanine + 2-Oxoglutarate <=> Phenylpyruvate + D-Glutamate (R01582, EC 2.6.1.21). Catalysed by D-alanine transaminase: Plano_1045.
- 2-Phenylacetamide => Phenylacetic acid. 2-Phenylacetamide + H2O <=> Phenylacetic acid + Ammonia (R02540, EC 3.5.1.4). Catalysed by amidase: Plano_0571.
- L-Phenylalanine => 2-Phenylacetamide. L-Phenylalanine + Oxygen <=> 2-Phenylacetamide + CO2 (R00698, EC 1.11.1.21). Catalysed by catalase-peroxidase: Plano_2972.
